Pathway: Benzoate degradation - Psychrobacter sp. YP14
KEGG pathway psyy00362
Organism: Psychrobacter sp. YP14 (Prokaryotes > Bacteria > other Gammaproteobacteria > Psychrobacter)
Derived from the reference map by orthology, which does not show that the pathway is active here.
Class: Metabolism > Xenobiotics biodegradation and metabolism

Reactions:
- 2-Oxo-2,3-dihydrofuran-5-acetate => 3-Oxoadipate. 2-Oxo-2,3-dihydrofuran-5-acetate + H2O <=> 3-Oxoadipate (R02991, EC 3.1.1.24). Catalysed by 3-oxoadipate enol-lactonase: DLE54_03910.
- Cyclohexane-1-carboxylate => trans-4-Hydroxycyclohexanecarboxylate. Cyclohexane-1-carboxylate + 2 Reduced ferredoxin + Oxygen + 2 H+ <=> trans-4-Hydroxycyclohexanecarboxylate + 2 Oxidized ferredoxin + H2O (R13327, EC 1.14.15.40). Catalysed by ferredoxin, 2Fe-2S: fdx (DLE54_07555).
- 2-Hydroxymuconate semialdehyde => 2-Hydroxy-2,4-pentadienoate. 2-Hydroxy-2,4-pentadienoate + Formate <=> 2-Hydroxymuconate semialdehyde + H2O (R02604, EC 3.7.1.9). Catalysed by 2-hydroxymuconate-semialdehyde hydrolase: DLE54_00385.
- 3-Oxoadipyl-CoA => Succinyl-CoA + Acetyl-CoA. Succinyl-CoA + Acetyl-CoA <=> CoA + 3-Oxoadipyl-CoA (R00829, EC 2.3.1.16). Catalysed by acetyl-CoA acyltransferase: DLE54_10015.
- 2-Carboxy-2,5-dihydro-5-oxofuran-2-acetate <=> 2-Oxo-2,3-dihydrofuran-5-acetate. 2-Carboxy-2,5-dihydro-5-oxofuran-2-acetate <=> 2-Oxo-2,3-dihydrofuran-5-acetate + CO2 (R03470, EC 4.1.1.44). Catalysed by 4-carboxymuconolactone decarboxylase: DLE54_04545.
- 3-Hydroxypimeloyl-CoA => 3-Oxopimeloyl-CoA. 3-Hydroxypimeloyl-CoA + NAD+ <=> 3-Oxopimeloyl-CoA + NADH + H+ (R05305, EC 1.1.1.35). Catalysed by 3-hydroxyacyl-CoA dehydrogenase / enoyl-CoA hydratase / 3-hydroxybutyryl-CoA epimerase / enoyl-CoA isomerase: DLE54_10020.
- 3-Oxopimeloyl-CoA => Glutaryl-CoA. 3-Oxopimeloyl-CoA + CoA <=> Glutaryl-CoA + Acetyl-CoA (R05586, EC 2.3.1.16). Catalysed by acetyl-CoA acyltransferase: DLE54_10015.
- Glutaryl-CoA => Crotonoyl-CoA. Glutaryl-CoA + Electron-transferring flavoprotein <=> Crotonoyl-CoA + Reduced electron-transferring flavoprotein + CO2 (R02488, EC 1.3.8.6). Catalysed by glutaryl-CoA dehydrogenase: DLE54_07045.
- Crotonoyl-CoA => (S)-3-Hydroxybutanoyl-CoA. (S)-3-Hydroxybutanoyl-CoA <=> Crotonoyl-CoA + H2O (R03026, EC 4.2.1.17). Catalysed by 3-hydroxyacyl-CoA dehydrogenase / enoyl-CoA hydratase / 3-hydroxybutyryl-CoA epimerase / enoyl-CoA isomerase: DLE54_10020.
- Acetoacetyl-CoA => Acetyl-CoA. 2 Acetyl-CoA <=> CoA + Acetoacetyl-CoA (R00238, EC 2.3.1.16, 2.3.1.9). Catalysed by acetyl-CoA C-acetyltransferase: DLE54_06385, DLE54_09550; acetyl-CoA acyltransferase: DLE54_10015.
